all_models_refined (auz107/DS_Lab): Alternate Carbon Metabolism
Organism: Clostridium beijerinckii
6 reactions and 12 genes.

1. 2,3-diaminopropionate amonnia lyase (DAPAL), EC 4.3.1.15
   23dappa + h2o -> 2 nh4 + pyr  (cytosol)
   Genes: Cbei_1977

2. Dihydroxyacetone phosphotransferase (DHAPT), EC 2.7.1.121
   dha + pep -> dhap + pyr  (cytosol)
   Genes: Cbei_2149

3. 2,5-diketo-D-gluconate reductase (DKGLCNR1)
   25dkglcn + h + nadph -> 2dhguln + nadp  (cytosol)
   Genes: Cbei_3512 or Cbei_3724

4. Maltodextrin phosphorylase (maltohexaose) (MLTP2), EC 2.4.1.1
   maltttr + pi -> g1p + malttr  (cytosol)
   Genes: Cbei_0865 or Cbei_0285 or Cbei_4907

5. Maltodextrin glucosidase (maltotriose) (MLTG1), EC 3.2.1.20
   h2o + malttr -> glc-D + malt  (cytosol)
   Genes: Cbei_4655 or Cbei_4653 or Cbei_1443

6. MALTAT
   accoa + malt -> acmalt + coa  (cytosol)
   Genes: Cbei_3438 or Cbei_3719